Pathway: Biosynthesis of amino acids - Streptomyces sp. SM17
KEGG pathway stsm01230
Organism: Streptomyces sp. SM17 (Prokaryotes > Bacteria > Actinomycetota > Streptomyces)
Derived from the reference map by orthology, which does not show that the pathway is active here.
Only part of this genome's gene assignments is listed here.
Class: Pathway map

Serine biosynthesis, glycerate-3P => serine (module M00020, partly present)
(1) 3-Phospho-D-glycerate <=> 3-Phosphonooxypyruvate. Reaction R01513.
(2) 3-Phosphonooxypyruvate <=> O-Phospho-L-serine. O-Phospho-L-serine + 2-Oxoglutarate <=> 3-Phosphonooxypyruvate + L-Glutamate (R04173, EC 2.6.1.52). Catalysed by phosphoserine aminotransferase: serC (B9S66_18270).
(3) O-Phospho-L-serine => L-Serine. O-Phospho-L-serine + H2O <=> L-Serine + Orthophosphate (R00582, EC 3.1.3.3). Catalysed by phosphoserine phosphatase: serB (B9S66_04765).

Arginine biosynthesis, ornithine => arginine (module M00844, partly present)
(1) Carbamoyl phosphate + L-Ornithine => L-Citrulline. Carbamoyl phosphate + L-Ornithine <=> Orthophosphate + L-Citrulline (R01398, EC 2.1.3.3). Catalysed by ornithine carbamoyltransferase: argF (B9S66_25760).
(2) L-Citrulline + L-Aspartate => N-(L-Arginino)succinate. Reaction R01954.
(3) N-(L-Arginino)succinate => L-Arginine + Fumarate. N-(L-Arginino)succinate <=> Fumarate + L-Arginine (R01086, EC 4.3.2.1). Catalysed by argininosuccinate lyase: argH (B9S66_03435).

Further reactions
- Pyruvate => (S)-2-Acetolactate. (S)-2-Acetolactate + CO2 <=> 2 Pyruvate (R00226, EC 2.2.1.6). Catalysed by acetolactate synthase I/II/III large subunit: B9S66_23180.
- 2-Oxobutanoate => (S)-2-Aceto-2-hydroxybutanoate. Pyruvate + 2-Oxobutanoate <=> (S)-2-Aceto-2-hydroxybutanoate + CO2 (R08648, EC 2.2.1.6). Catalysed by acetolactate synthase I/II/III large subunit: B9S66_23180.
- 4-Phospho-L-aspartate => L-Aspartate 4-semialdehyde. L-Aspartate 4-semialdehyde + Orthophosphate + NADP+ <=> 4-Phospho-L-aspartate + NADPH + H+ (R02291, EC 1.2.1.11). Catalysed by aspartate-semialdehyde dehydrogenase: B9S66_08370.
- meso-2,6-Diaminoheptanedioate => L-Lysine. meso-2,6-Diaminoheptanedioate <=> L-Lysine + CO2 (R00451, EC 4.1.1.20). Catalysed by diaminopimelate decarboxylase: lysA (B9S66_22380).
- 2,3,4,5-Tetrahydrodipicolinate => N-Succinyl-2-L-amino-6-oxoheptanedioate. Succinyl-CoA + 2,3,4,5-Tetrahydrodipicolinate + H2O <=> CoA + N-Succinyl-2-L-amino-6-oxoheptanedioate (R04365, EC 2.3.1.117). Catalysed by 2,3,4,5-tetrahydropyridine-2,6-dicarboxylate N-succinyltransferase: dapD (B9S66_05110).
- L-Homoserine => O-Phospho-L-homoserine. ATP + L-Homoserine <=> ADP + O-Phospho-L-homoserine (R01771, EC 2.7.1.39). Catalysed by homoserine kinase: B9S66_22395.
- N-Acetyl-L-glutamate => N-Acetyl-L-glutamate 5-phosphate. ATP + N-Acetyl-L-glutamate <=> ADP + N-Acetyl-L-glutamate 5-phosphate (R02649, EC 2.7.2.8). Catalysed by acetylglutamate kinase: argB (B9S66_03480).
- 3-Phospho-D-glyceroyl phosphate <=> 3-Phospho-D-glycerate. ATP + 3-Phospho-D-glycerate <=> ADP + 3-Phospho-D-glyceroyl phosphate (R01512, EC 2.7.2.3). Catalysed by phosphoglycerate kinase: pgk (B9S66_05230).
- Phosphoenolpyruvate => Pyruvate. ATP + Pyruvate <=> ADP + Phosphoenolpyruvate (R00200, EC 2.7.1.40). Catalysed by pyruvate kinase: pyk (B9S66_05495), pyk (B9S66_22735).
- (R)-2-Methylmalate => 2-Methylmaleate. (R)-2-Methylmalate <=> 2-Methylmaleate + H2O (R03896, EC 4.2.1.35). Catalysed by 3-isopropylmalate/(R)-2-methylmalate dehydratase small subunit: leuD (B9S66_23515).
- 2-Methylmaleate => D-erythro-3-Methylmalate. 2-Methylmaleate + H2O <=> D-erythro-3-Methylmalate (R03898, EC 4.2.1.35). Catalysed by 3-isopropylmalate/(R)-2-methylmalate dehydratase small subunit: leuD.
- L-Histidinol phosphate => L-Histidinol. L-Histidinol phosphate + H2O <=> L-Histidinol + Orthophosphate (R03013, EC 3.1.3.15). Catalysed by histidinol-phosphatase: hisN (B9S66_21805).
- alpha-Isopropylmalate => (2R,3S)-3-Isopropylmalate. (2R,3S)-3-Isopropylmalate <=> alpha-Isopropylmalate (R10170, EC 4.2.1.33). Catalysed by 3-isopropylmalate/(R)-2-methylmalate dehydratase small subunit: leuD.
- 2-Oxoglutarate <=> L-Glutamate. L-Alanine + 2-Oxoglutarate <=> Pyruvate + L-Glutamate (R00258, EC 2.6.1.2). Catalysed by alanine-synthesizing transaminase: B9S66_09570, B9S66_17120.
- L-Histidinol => L-Histidine. L-Histidinol + 2 NAD+ + H2O <=> L-Histidine + 2 NADH + 2 H+ (R01158, EC 1.1.1.23). Catalysed by histidinol dehydrogenase: hisD (B9S66_05705).

Modules complete in this genome
- Histidine biosynthesis, PRPP => histidine (M00026)
- Isoleucine biosynthesis, threonine => 2-oxobutanoate => isoleucine (M00570)
